modelPP_hLF (edkerk/pcSecYeastSpecies): Reactions with no subsystem (part 98 of 115)
Organism: Komagataella phaffii GS115
18092 reactions and 849 genes.

16167. r_PAS_chr4_0816_peptide_translation
   3130 H2O + 1565 ATP + 1565 GTP + 42 L-Tyrosyl-tRNA(Tyr) + 47 L-Alanyl-tRNA(Ala) + 54 L-Arginyl-tRNA(Arg) + 36 L-Asparaginyl-tRNA(Asn) + 10 L-Cysteinyl-tRNA(Cys) + 26 L-Glutaminyl-tRNA(Gln) + 60 Glycyl-tRNA(Gly) + 22 L-Histidyl-tRNA(His) + 38 L-Isoleucyl-tRNA(Ile) + 67 L-Leucyl-tRNA(Leu) + 37 L-Lysine-tRNA (Lys) + 16 L-Methionyl-tRNA (Met) + 31 L-Phenylalanyl-tRNA(Phe) + 34 L-Prolyl-tRNA(Pro) + 44 L-Seryl-tRNA(Ser) + 48 L-Threonyl-tRNA(Thr) + 13 L-Tryptophanyl-tRNA(Trp) + 49 L-Valyl-tRNA(Val) + 48 L-Aspartyl-tRNA(Asp) + 60 L-Glutamyl-tRNA(Glu) -> 3130 H+ + 3130 Phosphate + 1565 ADP + 1565 GDP + 42 tRNA(Tyr) + 47 tRNA(Ala) + 54 tRNA(Arg) + 36 tRNA(Asn) + 10 tRNA(Cys) + 26 tRNA(Gln) + 60 tRNA(Gly) + 22 tRNA(His) + 38 tRNA(Ile) + 67 tRNA(Leu) + 37 tRNA(Lys) + 16 tRNA(Met) + 31 tRNA(Phe) + 34 tRNA(Pro) + 44 tRNA(Ser) + 48 tRNA(Thr) + 13 tRNA(Trp) + 49 tRNA(Val) + 48 tRNA(Asp) + 60 tRNA (Glu) + PAS_chr4_0816_peptide  (cytoplasm)

16168. r_PAS_chr4_0818_peptide_translation
   1126 H2O + 563 ATP + 563 GTP + 9 L-Tyrosyl-tRNA(Tyr) + 10 L-Alanyl-tRNA(Ala) + 17 L-Arginyl-tRNA(Arg) + 14 L-Asparaginyl-tRNA(Asn) + 9 L-Cysteinyl-tRNA(Cys) + 10 L-Glutaminyl-tRNA(Gln) + 18 Glycyl-tRNA(Gly) + 5 L-Histidyl-tRNA(His) + 21 L-Isoleucyl-tRNA(Ile) + 26 L-Leucyl-tRNA(Leu) + 21 L-Lysine-tRNA (Lys) + 10 L-Methionyl-tRNA (Met) + 12 L-Phenylalanyl-tRNA(Phe) + 9 L-Prolyl-tRNA(Pro) + 16 L-Seryl-tRNA(Ser) + 19 L-Threonyl-tRNA(Thr) + 5 L-Tryptophanyl-tRNA(Trp) + 14 L-Valyl-tRNA(Val) + 13 L-Aspartyl-tRNA(Asp) + 23 L-Glutamyl-tRNA(Glu) -> 1126 H+ + 1126 Phosphate + 563 ADP + 563 GDP + 9 tRNA(Tyr) + 10 tRNA(Ala) + 17 tRNA(Arg) + 14 tRNA(Asn) + 9 tRNA(Cys) + 10 tRNA(Gln) + 18 tRNA(Gly) + 5 tRNA(His) + 21 tRNA(Ile) + 26 tRNA(Leu) + 21 tRNA(Lys) + 10 tRNA(Met) + 12 tRNA(Phe) + 9 tRNA(Pro) + 16 tRNA(Ser) + 19 tRNA(Thr) + 5 tRNA(Trp) + 14 tRNA(Val) + 13 tRNA(Asp) + 23 tRNA (Glu) + PAS_chr4_0818_peptide  (cytoplasm)

16169. r_PAS_chr4_0819_peptide_translation
   1962 H2O + 981 ATP + 981 GTP + 13 L-Tyrosyl-tRNA(Tyr) + 39 L-Alanyl-tRNA(Ala) + 31 L-Arginyl-tRNA(Arg) + 25 L-Asparaginyl-tRNA(Asn) + 4 L-Cysteinyl-tRNA(Cys) + 16 L-Glutaminyl-tRNA(Gln) + 26 Glycyl-tRNA(Gly) + 7 L-Histidyl-tRNA(His) + 34 L-Isoleucyl-tRNA(Ile) + 52 L-Leucyl-tRNA(Leu) + 26 L-Lysine-tRNA (Lys) + 13 L-Methionyl-tRNA (Met) + 16 L-Phenylalanyl-tRNA(Phe) + 26 L-Prolyl-tRNA(Pro) + 41 L-Seryl-tRNA(Ser) + 28 L-Threonyl-tRNA(Thr) + 3 L-Tryptophanyl-tRNA(Trp) + 34 L-Valyl-tRNA(Val) + 24 L-Aspartyl-tRNA(Asp) + 32 L-Glutamyl-tRNA(Glu) -> 1962 H+ + 1962 Phosphate + 981 ADP + 981 GDP + 13 tRNA(Tyr) + 39 tRNA(Ala) + 31 tRNA(Arg) + 25 tRNA(Asn) + 4 tRNA(Cys) + 16 tRNA(Gln) + 26 tRNA(Gly) + 7 tRNA(His) + 34 tRNA(Ile) + 52 tRNA(Leu) + 26 tRNA(Lys) + 13 tRNA(Met) + 16 tRNA(Phe) + 26 tRNA(Pro) + 41 tRNA(Ser) + 28 tRNA(Thr) + 3 tRNA(Trp) + 34 tRNA(Val) + 24 tRNA(Asp) + 32 tRNA (Glu) + PAS_chr4_0819_peptide  (cytoplasm)

16170. r_PAS_chr4_0821_peptide_translation
   2658 H2O + 1329 ATP + 1329 GTP + 30 L-Tyrosyl-tRNA(Tyr) + 43 L-Alanyl-tRNA(Ala) + 33 L-Arginyl-tRNA(Arg) + 31 L-Asparaginyl-tRNA(Asn) + 11 L-Cysteinyl-tRNA(Cys) + 15 L-Glutaminyl-tRNA(Gln) + 59 Glycyl-tRNA(Gly) + 23 L-Histidyl-tRNA(His) + 33 L-Isoleucyl-tRNA(Ile) + 49 L-Leucyl-tRNA(Leu) + 38 L-Lysine-tRNA (Lys) + 17 L-Methionyl-tRNA (Met) + 28 L-Phenylalanyl-tRNA(Phe) + 44 L-Prolyl-tRNA(Pro) + 45 L-Seryl-tRNA(Ser) + 37 L-Threonyl-tRNA(Thr) + 9 L-Tryptophanyl-tRNA(Trp) + 36 L-Valyl-tRNA(Val) + 43 L-Aspartyl-tRNA(Asp) + 40 L-Glutamyl-tRNA(Glu) -> 2658 H+ + 2658 Phosphate + 1329 ADP + 1329 GDP + 30 tRNA(Tyr) + 43 tRNA(Ala) + 33 tRNA(Arg) + 31 tRNA(Asn) + 11 tRNA(Cys) + 15 tRNA(Gln) + 59 tRNA(Gly) + 23 tRNA(His) + 33 tRNA(Ile) + 49 tRNA(Leu) + 38 tRNA(Lys) + 17 tRNA(Met) + 28 tRNA(Phe) + 44 tRNA(Pro) + 45 tRNA(Ser) + 37 tRNA(Thr) + 9 tRNA(Trp) + 36 tRNA(Val) + 43 tRNA(Asp) + 40 tRNA (Glu) + PAS_chr4_0821_peptide  (cytoplasm)

16171. r_PAS_chr4_0826_peptide_translation
   1346 H2O + 673 ATP + 673 GTP + 8 L-Tyrosyl-tRNA(Tyr) + 19 L-Alanyl-tRNA(Ala) + 21 L-Arginyl-tRNA(Arg) + 24 L-Asparaginyl-tRNA(Asn) + 7 L-Cysteinyl-tRNA(Cys) + 10 L-Glutaminyl-tRNA(Gln) + 14 Glycyl-tRNA(Gly) + 7 L-Histidyl-tRNA(His) + 26 L-Isoleucyl-tRNA(Ile) + 22 L-Leucyl-tRNA(Leu) + 21 L-Lysine-tRNA (Lys) + 5 L-Methionyl-tRNA (Met) + 15 L-Phenylalanyl-tRNA(Phe) + 19 L-Prolyl-tRNA(Pro) + 24 L-Seryl-tRNA(Ser) + 16 L-Threonyl-tRNA(Thr) + 2 L-Tryptophanyl-tRNA(Trp) + 30 L-Valyl-tRNA(Val) + 24 L-Aspartyl-tRNA(Asp) + 22 L-Glutamyl-tRNA(Glu) -> 1346 H+ + 1346 Phosphate + 673 ADP + 673 GDP + 8 tRNA(Tyr) + 19 tRNA(Ala) + 21 tRNA(Arg) + 24 tRNA(Asn) + 7 tRNA(Cys) + 10 tRNA(Gln) + 14 tRNA(Gly) + 7 tRNA(His) + 26 tRNA(Ile) + 22 tRNA(Leu) + 21 tRNA(Lys) + 5 tRNA(Met) + 15 tRNA(Phe) + 19 tRNA(Pro) + 24 tRNA(Ser) + 16 tRNA(Thr) + 2 tRNA(Trp) + 30 tRNA(Val) + 24 tRNA(Asp) + 22 tRNA (Glu) + PAS_chr4_0826_peptide  (cytoplasm)

16172. r_PAS_chr4_0830_peptide_translation
   1858 H2O + 929 ATP + 929 GTP + 16 L-Tyrosyl-tRNA(Tyr) + 32 L-Alanyl-tRNA(Ala) + 22 L-Arginyl-tRNA(Arg) + 24 L-Asparaginyl-tRNA(Asn) + 4 L-Cysteinyl-tRNA(Cys) + 11 L-Glutaminyl-tRNA(Gln) + 32 Glycyl-tRNA(Gly) + 18 L-Histidyl-tRNA(His) + 29 L-Isoleucyl-tRNA(Ile) + 52 L-Leucyl-tRNA(Leu) + 28 L-Lysine-tRNA (Lys) + 14 L-Methionyl-tRNA (Met) + 24 L-Phenylalanyl-tRNA(Phe) + 17 L-Prolyl-tRNA(Pro) + 32 L-Seryl-tRNA(Ser) + 19 L-Threonyl-tRNA(Thr) + 3 L-Tryptophanyl-tRNA(Trp) + 28 L-Valyl-tRNA(Val) + 32 L-Aspartyl-tRNA(Asp) + 27 L-Glutamyl-tRNA(Glu) -> 1858 H+ + 1858 Phosphate + 929 ADP + 929 GDP + 16 tRNA(Tyr) + 32 tRNA(Ala) + 22 tRNA(Arg) + 24 tRNA(Asn) + 4 tRNA(Cys) + 11 tRNA(Gln) + 32 tRNA(Gly) + 18 tRNA(His) + 29 tRNA(Ile) + 52 tRNA(Leu) + 28 tRNA(Lys) + 14 tRNA(Met) + 24 tRNA(Phe) + 17 tRNA(Pro) + 32 tRNA(Ser) + 19 tRNA(Thr) + 3 tRNA(Trp) + 28 tRNA(Val) + 32 tRNA(Asp) + 27 tRNA (Glu) + PAS_chr4_0830_peptide  (cytoplasm)

16173. r_PAS_chr4_0836_peptide_translation
   2586 H2O + 1293 ATP + 1293 GTP + 17 L-Tyrosyl-tRNA(Tyr) + 45 L-Alanyl-tRNA(Ala) + 24 L-Arginyl-tRNA(Arg) + 17 L-Asparaginyl-tRNA(Asn) + 5 L-Cysteinyl-tRNA(Cys) + 13 L-Glutaminyl-tRNA(Gln) + 51 Glycyl-tRNA(Gly) + 6 L-Histidyl-tRNA(His) + 37 L-Isoleucyl-tRNA(Ile) + 79 L-Leucyl-tRNA(Leu) + 25 L-Lysine-tRNA (Lys) + 19 L-Methionyl-tRNA (Met) + 44 L-Phenylalanyl-tRNA(Phe) + 37 L-Prolyl-tRNA(Pro) + 59 L-Seryl-tRNA(Ser) + 40 L-Threonyl-tRNA(Thr) + 12 L-Tryptophanyl-tRNA(Trp) + 47 L-Valyl-tRNA(Val) + 33 L-Aspartyl-tRNA(Asp) + 36 L-Glutamyl-tRNA(Glu) -> 2586 H+ + 2586 Phosphate + 1293 ADP + 1293 GDP + 17 tRNA(Tyr) + 45 tRNA(Ala) + 24 tRNA(Arg) + 17 tRNA(Asn) + 5 tRNA(Cys) + 13 tRNA(Gln) + 51 tRNA(Gly) + 6 tRNA(His) + 37 tRNA(Ile) + 79 tRNA(Leu) + 25 tRNA(Lys) + 19 tRNA(Met) + 44 tRNA(Phe) + 37 tRNA(Pro) + 59 tRNA(Ser) + 40 tRNA(Thr) + 12 tRNA(Trp) + 47 tRNA(Val) + 33 tRNA(Asp) + 36 tRNA (Glu) + PAS_chr4_0836_peptide  (cytoplasm)

16174. r_PAS_chr4_0840_peptide_translation
   530 H2O + 265 ATP + 265 GTP + 4 L-Tyrosyl-tRNA(Tyr) + 7 L-Alanyl-tRNA(Ala) + 3 L-Arginyl-tRNA(Arg) + 7 L-Asparaginyl-tRNA(Asn) + 2 L-Cysteinyl-tRNA(Cys) + 6 L-Glutaminyl-tRNA(Gln) + 7 Glycyl-tRNA(Gly) + 2 L-Histidyl-tRNA(His) + 6 L-Isoleucyl-tRNA(Ile) + 20 L-Leucyl-tRNA(Leu) + 11 L-Lysine-tRNA (Lys) + 4 L-Methionyl-tRNA (Met) + 6 L-Phenylalanyl-tRNA(Phe) + 4 L-Prolyl-tRNA(Pro) + 10 L-Seryl-tRNA(Ser) + 9 L-Threonyl-tRNA(Thr) + 12 L-Valyl-tRNA(Val) + 5 L-Aspartyl-tRNA(Asp) + 7 L-Glutamyl-tRNA(Glu) -> 530 H+ + 530 Phosphate + 265 ADP + 265 GDP + 4 tRNA(Tyr) + 7 tRNA(Ala) + 3 tRNA(Arg) + 7 tRNA(Asn) + 2 tRNA(Cys) + 6 tRNA(Gln) + 7 tRNA(Gly) + 2 tRNA(His) + 6 tRNA(Ile) + 20 tRNA(Leu) + 11 tRNA(Lys) + 4 tRNA(Met) + 6 tRNA(Phe) + 4 tRNA(Pro) + 10 tRNA(Ser) + 9 tRNA(Thr) + 12 tRNA(Val) + 5 tRNA(Asp) + 7 tRNA (Glu) + PAS_chr4_0840_peptide  (cytoplasm)

16175. r_PAS_chr4_0842_peptide_translation
   1286 H2O + 643 ATP + 643 GTP + 16 L-Tyrosyl-tRNA(Tyr) + 16 L-Alanyl-tRNA(Ala) + 8 L-Arginyl-tRNA(Arg) + 18 L-Asparaginyl-tRNA(Asn) + 4 L-Cysteinyl-tRNA(Cys) + 15 L-Glutaminyl-tRNA(Gln) + 22 Glycyl-tRNA(Gly) + 10 L-Histidyl-tRNA(His) + 15 L-Isoleucyl-tRNA(Ile) + 30 L-Leucyl-tRNA(Leu) + 30 L-Lysine-tRNA (Lys) + 4 L-Methionyl-tRNA (Met) + 17 L-Phenylalanyl-tRNA(Phe) + 14 L-Prolyl-tRNA(Pro) + 20 L-Seryl-tRNA(Ser) + 13 L-Threonyl-tRNA(Thr) + 5 L-Tryptophanyl-tRNA(Trp) + 17 L-Valyl-tRNA(Val) + 21 L-Aspartyl-tRNA(Asp) + 26 L-Glutamyl-tRNA(Glu) -> 1286 H+ + 1286 Phosphate + 643 ADP + 643 GDP + 16 tRNA(Tyr) + 16 tRNA(Ala) + 8 tRNA(Arg) + 18 tRNA(Asn) + 4 tRNA(Cys) + 15 tRNA(Gln) + 22 tRNA(Gly) + 10 tRNA(His) + 15 tRNA(Ile) + 30 tRNA(Leu) + 30 tRNA(Lys) + 4 tRNA(Met) + 17 tRNA(Phe) + 14 tRNA(Pro) + 20 tRNA(Ser) + 13 tRNA(Thr) + 5 tRNA(Trp) + 17 tRNA(Val) + 21 tRNA(Asp) + 26 tRNA (Glu) + PAS_chr4_0842_peptide  (cytoplasm)

16176. r_PAS_chr4_0847_peptide_translation
   1642 H2O + 821 ATP + 821 GTP + 17 L-Tyrosyl-tRNA(Tyr) + 18 L-Alanyl-tRNA(Ala) + 14 L-Arginyl-tRNA(Arg) + 22 L-Asparaginyl-tRNA(Asn) + L-Cysteinyl-tRNA(Cys) + 11 L-Glutaminyl-tRNA(Gln) + 17 Glycyl-tRNA(Gly) + 12 L-Histidyl-tRNA(His) + 19 L-Isoleucyl-tRNA(Ile) + 48 L-Leucyl-tRNA(Leu) + 19 L-Lysine-tRNA (Lys) + 5 L-Methionyl-tRNA (Met) + 24 L-Phenylalanyl-tRNA(Phe) + 27 L-Prolyl-tRNA(Pro) + 25 L-Seryl-tRNA(Ser) + 15 L-Threonyl-tRNA(Thr) + 10 L-Tryptophanyl-tRNA(Trp) + 32 L-Valyl-tRNA(Val) + 30 L-Aspartyl-tRNA(Asp) + 44 L-Glutamyl-tRNA(Glu) -> 1642 H+ + 1642 Phosphate + 821 ADP + 821 GDP + 17 tRNA(Tyr) + 18 tRNA(Ala) + 14 tRNA(Arg) + 22 tRNA(Asn) + tRNA(Cys) + 11 tRNA(Gln) + 17 tRNA(Gly) + 12 tRNA(His) + 19 tRNA(Ile) + 48 tRNA(Leu) + 19 tRNA(Lys) + 5 tRNA(Met) + 24 tRNA(Phe) + 27 tRNA(Pro) + 25 tRNA(Ser) + 15 tRNA(Thr) + 10 tRNA(Trp) + 32 tRNA(Val) + 30 tRNA(Asp) + 44 tRNA (Glu) + PAS_chr4_0847_peptide  (cytoplasm)

16177. r_PAS_chr4_0865_peptide_translation
   1906 H2O + 953 ATP + 953 GTP + 16 L-Tyrosyl-tRNA(Tyr) + 27 L-Alanyl-tRNA(Ala) + 23 L-Arginyl-tRNA(Arg) + 22 L-Asparaginyl-tRNA(Asn) + 10 L-Cysteinyl-tRNA(Cys) + 20 L-Glutaminyl-tRNA(Gln) + 31 Glycyl-tRNA(Gly) + 14 L-Histidyl-tRNA(His) + 24 L-Isoleucyl-tRNA(Ile) + 42 L-Leucyl-tRNA(Leu) + 21 L-Lysine-tRNA (Lys) + 8 L-Methionyl-tRNA (Met) + 22 L-Phenylalanyl-tRNA(Phe) + 23 L-Prolyl-tRNA(Pro) + 50 L-Seryl-tRNA(Ser) + 21 L-Threonyl-tRNA(Thr) + 8 L-Tryptophanyl-tRNA(Trp) + 35 L-Valyl-tRNA(Val) + 26 L-Aspartyl-tRNA(Asp) + 33 L-Glutamyl-tRNA(Glu) -> 1906 H+ + 1906 Phosphate + 953 ADP + 953 GDP + 16 tRNA(Tyr) + 27 tRNA(Ala) + 23 tRNA(Arg) + 22 tRNA(Asn) + 10 tRNA(Cys) + 20 tRNA(Gln) + 31 tRNA(Gly) + 14 tRNA(His) + 24 tRNA(Ile) + 42 tRNA(Leu) + 21 tRNA(Lys) + 8 tRNA(Met) + 22 tRNA(Phe) + 23 tRNA(Pro) + 50 tRNA(Ser) + 21 tRNA(Thr) + 8 tRNA(Trp) + 35 tRNA(Val) + 26 tRNA(Asp) + 33 tRNA (Glu) + PAS_chr4_0865_peptide  (cytoplasm)

16178. r_PAS_chr4_0866_peptide_translation
   1658 H2O + 829 ATP + 829 GTP + 15 L-Tyrosyl-tRNA(Tyr) + 36 L-Alanyl-tRNA(Ala) + 27 L-Arginyl-tRNA(Arg) + 12 L-Asparaginyl-tRNA(Asn) + 7 L-Cysteinyl-tRNA(Cys) + 12 L-Glutaminyl-tRNA(Gln) + 19 Glycyl-tRNA(Gly) + 11 L-Histidyl-tRNA(His) + 28 L-Isoleucyl-tRNA(Ile) + 45 L-Leucyl-tRNA(Leu) + 17 L-Lysine-tRNA (Lys) + 3 L-Methionyl-tRNA (Met) + 20 L-Phenylalanyl-tRNA(Phe) + 20 L-Prolyl-tRNA(Pro) + 38 L-Seryl-tRNA(Ser) + 23 L-Threonyl-tRNA(Thr) + 10 L-Tryptophanyl-tRNA(Trp) + 34 L-Valyl-tRNA(Val) + 20 L-Aspartyl-tRNA(Asp) + 17 L-Glutamyl-tRNA(Glu) -> 1658 H+ + 1658 Phosphate + 829 ADP + 829 GDP + 15 tRNA(Tyr) + 36 tRNA(Ala) + 27 tRNA(Arg) + 12 tRNA(Asn) + 7 tRNA(Cys) + 12 tRNA(Gln) + 19 tRNA(Gly) + 11 tRNA(His) + 28 tRNA(Ile) + 45 tRNA(Leu) + 17 tRNA(Lys) + 3 tRNA(Met) + 20 tRNA(Phe) + 20 tRNA(Pro) + 38 tRNA(Ser) + 23 tRNA(Thr) + 10 tRNA(Trp) + 34 tRNA(Val) + 20 tRNA(Asp) + 17 tRNA (Glu) + PAS_chr4_0866_peptide  (cytoplasm)

16179. r_PAS_chr4_0874_peptide_translation
   730 H2O + 365 ATP + 365 GTP + 8 L-Tyrosyl-tRNA(Tyr) + 9 L-Alanyl-tRNA(Ala) + 6 L-Arginyl-tRNA(Arg) + 10 L-Asparaginyl-tRNA(Asn) + L-Cysteinyl-tRNA(Cys) + 9 L-Glutaminyl-tRNA(Gln) + 9 Glycyl-tRNA(Gly) + L-Histidyl-tRNA(His) + 13 L-Isoleucyl-tRNA(Ile) + 16 L-Leucyl-tRNA(Leu) + 12 L-Lysine-tRNA (Lys) + 4 L-Methionyl-tRNA (Met) + 11 L-Phenylalanyl-tRNA(Phe) + 6 L-Prolyl-tRNA(Pro) + 18 L-Seryl-tRNA(Ser) + 12 L-Threonyl-tRNA(Thr) + 4 L-Tryptophanyl-tRNA(Trp) + 18 L-Valyl-tRNA(Val) + 9 L-Aspartyl-tRNA(Asp) + 6 L-Glutamyl-tRNA(Glu) -> 730 H+ + 730 Phosphate + 365 ADP + 365 GDP + 8 tRNA(Tyr) + 9 tRNA(Ala) + 6 tRNA(Arg) + 10 tRNA(Asn) + tRNA(Cys) + 9 tRNA(Gln) + 9 tRNA(Gly) + tRNA(His) + 13 tRNA(Ile) + 16 tRNA(Leu) + 12 tRNA(Lys) + 4 tRNA(Met) + 11 tRNA(Phe) + 6 tRNA(Pro) + 18 tRNA(Ser) + 12 tRNA(Thr) + 4 tRNA(Trp) + 18 tRNA(Val) + 9 tRNA(Asp) + 6 tRNA (Glu) + PAS_chr4_0874_peptide  (cytoplasm)

16180. r_PAS_chr4_0877_peptide_translation
   1226 H2O + 613 ATP + 613 GTP + 8 L-Tyrosyl-tRNA(Tyr) + 29 L-Alanyl-tRNA(Ala) + 20 L-Arginyl-tRNA(Arg) + 13 L-Asparaginyl-tRNA(Asn) + 3 L-Cysteinyl-tRNA(Cys) + 11 L-Glutaminyl-tRNA(Gln) + 23 Glycyl-tRNA(Gly) + 5 L-Histidyl-tRNA(His) + 17 L-Isoleucyl-tRNA(Ile) + 35 L-Leucyl-tRNA(Leu) + 13 L-Lysine-tRNA (Lys) + 12 L-Methionyl-tRNA (Met) + 14 L-Phenylalanyl-tRNA(Phe) + 14 L-Prolyl-tRNA(Pro) + 25 L-Seryl-tRNA(Ser) + 24 L-Threonyl-tRNA(Thr) + 4 L-Tryptophanyl-tRNA(Trp) + 16 L-Valyl-tRNA(Val) + 10 L-Aspartyl-tRNA(Asp) + 10 L-Glutamyl-tRNA(Glu) -> 1226 H+ + 1226 Phosphate + 613 ADP + 613 GDP + 8 tRNA(Tyr) + 29 tRNA(Ala) + 20 tRNA(Arg) + 13 tRNA(Asn) + 3 tRNA(Cys) + 11 tRNA(Gln) + 23 tRNA(Gly) + 5 tRNA(His) + 17 tRNA(Ile) + 35 tRNA(Leu) + 13 tRNA(Lys) + 12 tRNA(Met) + 14 tRNA(Phe) + 14 tRNA(Pro) + 25 tRNA(Ser) + 24 tRNA(Thr) + 4 tRNA(Trp) + 16 tRNA(Val) + 10 tRNA(Asp) + 10 tRNA (Glu) + PAS_chr4_0877_peptide  (cytoplasm)

16181. r_PAS_chr4_0892_peptide_translation
   382 H2O + 191 ATP + 191 GTP + 3 L-Tyrosyl-tRNA(Tyr) + 9 L-Alanyl-tRNA(Ala) + 4 L-Arginyl-tRNA(Arg) + 10 L-Asparaginyl-tRNA(Asn) + 6 L-Glutaminyl-tRNA(Gln) + 3 Glycyl-tRNA(Gly) + L-Histidyl-tRNA(His) + 4 L-Isoleucyl-tRNA(Ile) + 12 L-Leucyl-tRNA(Leu) + 8 L-Lysine-tRNA (Lys) + 2 L-Methionyl-tRNA (Met) + 4 L-Phenylalanyl-tRNA(Phe) + L-Prolyl-tRNA(Pro) + 7 L-Seryl-tRNA(Ser) + 3 L-Threonyl-tRNA(Thr) + L-Tryptophanyl-tRNA(Trp) + 5 L-Valyl-tRNA(Val) + 8 L-Aspartyl-tRNA(Asp) + 4 L-Glutamyl-tRNA(Glu) -> 382 H+ + 382 Phosphate + 191 ADP + 191 GDP + 3 tRNA(Tyr) + 9 tRNA(Ala) + 4 tRNA(Arg) + 10 tRNA(Asn) + 6 tRNA(Gln) + 3 tRNA(Gly) + tRNA(His) + 4 tRNA(Ile) + 12 tRNA(Leu) + 8 tRNA(Lys) + 2 tRNA(Met) + 4 tRNA(Phe) + tRNA(Pro) + 7 tRNA(Ser) + 3 tRNA(Thr) + tRNA(Trp) + 5 tRNA(Val) + 8 tRNA(Asp) + 4 tRNA (Glu) + PAS_chr4_0892_peptide  (cytoplasm)

16182. r_PAS_chr4_0906_peptide_translation
   690 H2O + 345 ATP + 345 GTP + 7 L-Tyrosyl-tRNA(Tyr) + 7 L-Alanyl-tRNA(Ala) + 6 L-Arginyl-tRNA(Arg) + 9 L-Asparaginyl-tRNA(Asn) + L-Cysteinyl-tRNA(Cys) + 3 L-Glutaminyl-tRNA(Gln) + 16 Glycyl-tRNA(Gly) + L-Histidyl-tRNA(His) + 13 L-Isoleucyl-tRNA(Ile) + 15 L-Leucyl-tRNA(Leu) + 10 L-Lysine-tRNA (Lys) + 5 L-Methionyl-tRNA (Met) + 10 L-Phenylalanyl-tRNA(Phe) + 10 L-Prolyl-tRNA(Pro) + 12 L-Seryl-tRNA(Ser) + 9 L-Threonyl-tRNA(Thr) + L-Tryptophanyl-tRNA(Trp) + 19 L-Valyl-tRNA(Val) + 10 L-Aspartyl-tRNA(Asp) + 8 L-Glutamyl-tRNA(Glu) -> 690 H+ + 690 Phosphate + 345 ADP + 345 GDP + 7 tRNA(Tyr) + 7 tRNA(Ala) + 6 tRNA(Arg) + 9 tRNA(Asn) + tRNA(Cys) + 3 tRNA(Gln) + 16 tRNA(Gly) + tRNA(His) + 13 tRNA(Ile) + 15 tRNA(Leu) + 10 tRNA(Lys) + 5 tRNA(Met) + 10 tRNA(Phe) + 10 tRNA(Pro) + 12 tRNA(Ser) + 9 tRNA(Thr) + tRNA(Trp) + 19 tRNA(Val) + 10 tRNA(Asp) + 8 tRNA (Glu) + PAS_chr4_0906_peptide  (cytoplasm)

16183. r_PAS_chr4_0907_peptide_translation
   1206 H2O + 603 ATP + 603 GTP + 9 L-Tyrosyl-tRNA(Tyr) + 17 L-Alanyl-tRNA(Ala) + 15 L-Arginyl-tRNA(Arg) + 29 L-Asparaginyl-tRNA(Asn) + 5 L-Cysteinyl-tRNA(Cys) + 11 L-Glutaminyl-tRNA(Gln) + 15 Glycyl-tRNA(Gly) + 8 L-Histidyl-tRNA(His) + 25 L-Isoleucyl-tRNA(Ile) + 21 L-Leucyl-tRNA(Leu) + 22 L-Lysine-tRNA (Lys) + 2 L-Methionyl-tRNA (Met) + 16 L-Phenylalanyl-tRNA(Phe) + 8 L-Prolyl-tRNA(Pro) + 21 L-Seryl-tRNA(Ser) + 9 L-Threonyl-tRNA(Thr) + 9 L-Tryptophanyl-tRNA(Trp) + 18 L-Valyl-tRNA(Val) + 22 L-Aspartyl-tRNA(Asp) + 19 L-Glutamyl-tRNA(Glu) -> 1206 H+ + 1206 Phosphate + 603 ADP + 603 GDP + 9 tRNA(Tyr) + 17 tRNA(Ala) + 15 tRNA(Arg) + 29 tRNA(Asn) + 5 tRNA(Cys) + 11 tRNA(Gln) + 15 tRNA(Gly) + 8 tRNA(His) + 25 tRNA(Ile) + 21 tRNA(Leu) + 22 tRNA(Lys) + 2 tRNA(Met) + 16 tRNA(Phe) + 8 tRNA(Pro) + 21 tRNA(Ser) + 9 tRNA(Thr) + 9 tRNA(Trp) + 18 tRNA(Val) + 22 tRNA(Asp) + 19 tRNA (Glu) + PAS_chr4_0907_peptide  (cytoplasm)

16184. r_PAS_chr4_0912_peptide_translation
   2318 H2O + 1159 ATP + 1159 GTP + 15 L-Tyrosyl-tRNA(Tyr) + 30 L-Alanyl-tRNA(Ala) + 37 L-Arginyl-tRNA(Arg) + 35 L-Asparaginyl-tRNA(Asn) + 5 L-Cysteinyl-tRNA(Cys) + 17 L-Glutaminyl-tRNA(Gln) + 29 Glycyl-tRNA(Gly) + 18 L-Histidyl-tRNA(His) + 25 L-Isoleucyl-tRNA(Ile) + 62 L-Leucyl-tRNA(Leu) + 31 L-Lysine-tRNA (Lys) + 12 L-Methionyl-tRNA (Met) + 19 L-Phenylalanyl-tRNA(Phe) + 36 L-Prolyl-tRNA(Pro) + 71 L-Seryl-tRNA(Ser) + 32 L-Threonyl-tRNA(Thr) + 6 L-Tryptophanyl-tRNA(Trp) + 33 L-Valyl-tRNA(Val) + 33 L-Aspartyl-tRNA(Asp) + 33 L-Glutamyl-tRNA(Glu) -> 2318 H+ + 2318 Phosphate + 1159 ADP + 1159 GDP + 15 tRNA(Tyr) + 30 tRNA(Ala) + 37 tRNA(Arg) + 35 tRNA(Asn) + 5 tRNA(Cys) + 17 tRNA(Gln) + 29 tRNA(Gly) + 18 tRNA(His) + 25 tRNA(Ile) + 62 tRNA(Leu) + 31 tRNA(Lys) + 12 tRNA(Met) + 19 tRNA(Phe) + 36 tRNA(Pro) + 71 tRNA(Ser) + 32 tRNA(Thr) + 6 tRNA(Trp) + 33 tRNA(Val) + 33 tRNA(Asp) + 33 tRNA (Glu) + PAS_chr4_0912_peptide  (cytoplasm)

16185. r_PAS_chr4_0922_peptide_translation
   1002 H2O + 501 ATP + 501 GTP + 10 L-Tyrosyl-tRNA(Tyr) + 9 L-Alanyl-tRNA(Ala) + 14 L-Arginyl-tRNA(Arg) + 12 L-Asparaginyl-tRNA(Asn) + 10 L-Glutaminyl-tRNA(Gln) + 17 Glycyl-tRNA(Gly) + 8 L-Histidyl-tRNA(His) + 13 L-Isoleucyl-tRNA(Ile) + 37 L-Leucyl-tRNA(Leu) + 15 L-Lysine-tRNA (Lys) + 5 L-Methionyl-tRNA (Met) + 12 L-Phenylalanyl-tRNA(Phe) + 9 L-Prolyl-tRNA(Pro) + 14 L-Seryl-tRNA(Ser) + 13 L-Threonyl-tRNA(Thr) + 3 L-Tryptophanyl-tRNA(Trp) + 14 L-Valyl-tRNA(Val) + 18 L-Aspartyl-tRNA(Asp) + 17 L-Glutamyl-tRNA(Glu) -> 1002 H+ + 1002 Phosphate + 501 ADP + 501 GDP + 10 tRNA(Tyr) + 9 tRNA(Ala) + 14 tRNA(Arg) + 12 tRNA(Asn) + 10 tRNA(Gln) + 17 tRNA(Gly) + 8 tRNA(His) + 13 tRNA(Ile) + 37 tRNA(Leu) + 15 tRNA(Lys) + 5 tRNA(Met) + 12 tRNA(Phe) + 9 tRNA(Pro) + 14 tRNA(Ser) + 13 tRNA(Thr) + 3 tRNA(Trp) + 14 tRNA(Val) + 18 tRNA(Asp) + 17 tRNA (Glu) + PAS_chr4_0922_peptide  (cytoplasm)

16186. r_PAS_chr4_0925_peptide_translation
   550 H2O + 275 ATP + 275 GTP + 5 L-Tyrosyl-tRNA(Tyr) + 9 L-Alanyl-tRNA(Ala) + 3 L-Arginyl-tRNA(Arg) + 7 L-Asparaginyl-tRNA(Asn) + 2 L-Cysteinyl-tRNA(Cys) + 4 L-Glutaminyl-tRNA(Gln) + 8 Glycyl-tRNA(Gly) + 3 L-Histidyl-tRNA(His) + 12 L-Isoleucyl-tRNA(Ile) + 9 L-Leucyl-tRNA(Leu) + 8 L-Lysine-tRNA (Lys) + 4 L-Methionyl-tRNA (Met) + 2 L-Phenylalanyl-tRNA(Phe) + 6 L-Prolyl-tRNA(Pro) + 10 L-Seryl-tRNA(Ser) + 6 L-Threonyl-tRNA(Thr) + 9 L-Valyl-tRNA(Val) + 12 L-Aspartyl-tRNA(Asp) + 18 L-Glutamyl-tRNA(Glu) -> 550 H+ + 550 Phosphate + 275 ADP + 275 GDP + 5 tRNA(Tyr) + 9 tRNA(Ala) + 3 tRNA(Arg) + 7 tRNA(Asn) + 2 tRNA(Cys) + 4 tRNA(Gln) + 8 tRNA(Gly) + 3 tRNA(His) + 12 tRNA(Ile) + 9 tRNA(Leu) + 8 tRNA(Lys) + 4 tRNA(Met) + 2 tRNA(Phe) + 6 tRNA(Pro) + 10 tRNA(Ser) + 6 tRNA(Thr) + 9 tRNA(Val) + 12 tRNA(Asp) + 18 tRNA (Glu) + PAS_chr4_0925_peptide  (cytoplasm)

16187. r_PAS_chr4_0940_peptide_translation
   1158 H2O + 579 ATP + 579 GTP + 8 L-Tyrosyl-tRNA(Tyr) + 14 L-Alanyl-tRNA(Ala) + 14 L-Arginyl-tRNA(Arg) + 10 L-Asparaginyl-tRNA(Asn) + 4 L-Cysteinyl-tRNA(Cys) + 10 L-Glutaminyl-tRNA(Gln) + 21 Glycyl-tRNA(Gly) + 2 L-Histidyl-tRNA(His) + 20 L-Isoleucyl-tRNA(Ile) + 28 L-Leucyl-tRNA(Leu) + 21 L-Lysine-tRNA (Lys) + 7 L-Methionyl-tRNA (Met) + 12 L-Phenylalanyl-tRNA(Phe) + 17 L-Prolyl-tRNA(Pro) + 20 L-Seryl-tRNA(Ser) + 16 L-Threonyl-tRNA(Thr) + 3 L-Tryptophanyl-tRNA(Trp) + 23 L-Valyl-tRNA(Val) + 12 L-Aspartyl-tRNA(Asp) + 27 L-Glutamyl-tRNA(Glu) -> 1158 H+ + 1158 Phosphate + 579 ADP + 579 GDP + 8 tRNA(Tyr) + 14 tRNA(Ala) + 14 tRNA(Arg) + 10 tRNA(Asn) + 4 tRNA(Cys) + 10 tRNA(Gln) + 21 tRNA(Gly) + 2 tRNA(His) + 20 tRNA(Ile) + 28 tRNA(Leu) + 21 tRNA(Lys) + 7 tRNA(Met) + 12 tRNA(Phe) + 17 tRNA(Pro) + 20 tRNA(Ser) + 16 tRNA(Thr) + 3 tRNA(Trp) + 23 tRNA(Val) + 12 tRNA(Asp) + 27 tRNA (Glu) + PAS_chr4_0940_peptide  (cytoplasm)

16188. r_PAS_chr4_0953_peptide_translation
   506 H2O + 253 ATP + 253 GTP + 5 L-Tyrosyl-tRNA(Tyr) + 13 L-Alanyl-tRNA(Ala) + L-Arginyl-tRNA(Arg) + 5 L-Asparaginyl-tRNA(Asn) + 2 L-Cysteinyl-tRNA(Cys) + 2 L-Glutaminyl-tRNA(Gln) + 10 Glycyl-tRNA(Gly) + 4 L-Histidyl-tRNA(His) + 6 L-Isoleucyl-tRNA(Ile) + 11 L-Leucyl-tRNA(Leu) + 5 L-Lysine-tRNA (Lys) + 2 L-Methionyl-tRNA (Met) + 5 L-Phenylalanyl-tRNA(Phe) + 3 L-Prolyl-tRNA(Pro) + 10 L-Seryl-tRNA(Ser) + 4 L-Threonyl-tRNA(Thr) + L-Tryptophanyl-tRNA(Trp) + 12 L-Valyl-tRNA(Val) + 8 L-Aspartyl-tRNA(Asp) + 17 L-Glutamyl-tRNA(Glu) -> 506 H+ + 506 Phosphate + 253 ADP + 253 GDP + 5 tRNA(Tyr) + 13 tRNA(Ala) + tRNA(Arg) + 5 tRNA(Asn) + 2 tRNA(Cys) + 2 tRNA(Gln) + 10 tRNA(Gly) + 4 tRNA(His) + 6 tRNA(Ile) + 11 tRNA(Leu) + 5 tRNA(Lys) + 2 tRNA(Met) + 5 tRNA(Phe) + 3 tRNA(Pro) + 10 tRNA(Ser) + 4 tRNA(Thr) + tRNA(Trp) + 12 tRNA(Val) + 8 tRNA(Asp) + 17 tRNA (Glu) + PAS_chr4_0953_peptide  (cytoplasm)

16189. r_PAS_chr4_0960_peptide_translation
   962 H2O + 481 ATP + 481 GTP + 5 L-Tyrosyl-tRNA(Tyr) + 14 L-Alanyl-tRNA(Ala) + 12 L-Arginyl-tRNA(Arg) + 15 L-Asparaginyl-tRNA(Asn) + L-Cysteinyl-tRNA(Cys) + 9 L-Glutaminyl-tRNA(Gln) + 10 Glycyl-tRNA(Gly) + L-Histidyl-tRNA(His) + 20 L-Isoleucyl-tRNA(Ile) + 29 L-Leucyl-tRNA(Leu) + 22 L-Lysine-tRNA (Lys) + 5 L-Methionyl-tRNA (Met) + 8 L-Phenylalanyl-tRNA(Phe) + 6 L-Prolyl-tRNA(Pro) + 17 L-Seryl-tRNA(Ser) + 8 L-Threonyl-tRNA(Thr) + 3 L-Tryptophanyl-tRNA(Trp) + 17 L-Valyl-tRNA(Val) + 18 L-Aspartyl-tRNA(Asp) + 20 L-Glutamyl-tRNA(Glu) -> 962 H+ + 962 Phosphate + 481 ADP + 481 GDP + 5 tRNA(Tyr) + 14 tRNA(Ala) + 12 tRNA(Arg) + 15 tRNA(Asn) + tRNA(Cys) + 9 tRNA(Gln) + 10 tRNA(Gly) + tRNA(His) + 20 tRNA(Ile) + 29 tRNA(Leu) + 22 tRNA(Lys) + 5 tRNA(Met) + 8 tRNA(Phe) + 6 tRNA(Pro) + 17 tRNA(Ser) + 8 tRNA(Thr) + 3 tRNA(Trp) + 17 tRNA(Val) + 18 tRNA(Asp) + 20 tRNA (Glu) + PAS_chr4_0960_peptide  (cytoplasm)

16190. r_PAS_chr4_0968_peptide_translation
   1390 H2O + 695 ATP + 695 GTP + 8 L-Tyrosyl-tRNA(Tyr) + 13 L-Alanyl-tRNA(Ala) + 19 L-Arginyl-tRNA(Arg) + 30 L-Asparaginyl-tRNA(Asn) + 7 L-Cysteinyl-tRNA(Cys) + 13 L-Glutaminyl-tRNA(Gln) + 17 Glycyl-tRNA(Gly) + 11 L-Histidyl-tRNA(His) + 24 L-Isoleucyl-tRNA(Ile) + 46 L-Leucyl-tRNA(Leu) + 28 L-Lysine-tRNA (Lys) + 6 L-Methionyl-tRNA (Met) + 13 L-Phenylalanyl-tRNA(Phe) + 10 L-Prolyl-tRNA(Pro) + 18 L-Seryl-tRNA(Ser) + 16 L-Threonyl-tRNA(Thr) + 2 L-Tryptophanyl-tRNA(Trp) + 27 L-Valyl-tRNA(Val) + 16 L-Aspartyl-tRNA(Asp) + 23 L-Glutamyl-tRNA(Glu) -> 1390 H+ + 1390 Phosphate + 695 ADP + 695 GDP + 8 tRNA(Tyr) + 13 tRNA(Ala) + 19 tRNA(Arg) + 30 tRNA(Asn) + 7 tRNA(Cys) + 13 tRNA(Gln) + 17 tRNA(Gly) + 11 tRNA(His) + 24 tRNA(Ile) + 46 tRNA(Leu) + 28 tRNA(Lys) + 6 tRNA(Met) + 13 tRNA(Phe) + 10 tRNA(Pro) + 18 tRNA(Ser) + 16 tRNA(Thr) + 2 tRNA(Trp) + 27 tRNA(Val) + 16 tRNA(Asp) + 23 tRNA (Glu) + PAS_chr4_0968_peptide  (cytoplasm)

16191. r_PAS_chr4_0974_peptide_translation
   1546 H2O + 773 ATP + 773 GTP + 12 L-Tyrosyl-tRNA(Tyr) + 37 L-Alanyl-tRNA(Ala) + 15 L-Arginyl-tRNA(Arg) + 16 L-Asparaginyl-tRNA(Asn) + L-Cysteinyl-tRNA(Cys) + 17 L-Glutaminyl-tRNA(Gln) + 25 Glycyl-tRNA(Gly) + 11 L-Histidyl-tRNA(His) + 21 L-Isoleucyl-tRNA(Ile) + 41 L-Leucyl-tRNA(Leu) + 28 L-Lysine-tRNA (Lys) + 5 L-Methionyl-tRNA (Met) + 13 L-Phenylalanyl-tRNA(Phe) + 21 L-Prolyl-tRNA(Pro) + 30 L-Seryl-tRNA(Ser) + 15 L-Threonyl-tRNA(Thr) + 7 L-Tryptophanyl-tRNA(Trp) + 28 L-Valyl-tRNA(Val) + 28 L-Aspartyl-tRNA(Asp) + 15 L-Glutamyl-tRNA(Glu) -> 1546 H+ + 1546 Phosphate + 773 ADP + 773 GDP + 12 tRNA(Tyr) + 37 tRNA(Ala) + 15 tRNA(Arg) + 16 tRNA(Asn) + tRNA(Cys) + 17 tRNA(Gln) + 25 tRNA(Gly) + 11 tRNA(His) + 21 tRNA(Ile) + 41 tRNA(Leu) + 28 tRNA(Lys) + 5 tRNA(Met) + 13 tRNA(Phe) + 21 tRNA(Pro) + 30 tRNA(Ser) + 15 tRNA(Thr) + 7 tRNA(Trp) + 28 tRNA(Val) + 28 tRNA(Asp) + 15 tRNA (Glu) + PAS_chr4_0974_peptide  (cytoplasm)

16192. r_PAS_chr4_0988_peptide_translation
   1174 H2O + 587 ATP + 587 GTP + 13 L-Tyrosyl-tRNA(Tyr) + 30 L-Alanyl-tRNA(Ala) + 9 L-Arginyl-tRNA(Arg) + 23 L-Asparaginyl-tRNA(Asn) + 6 L-Cysteinyl-tRNA(Cys) + 7 L-Glutaminyl-tRNA(Gln) + 21 Glycyl-tRNA(Gly) + 3 L-Histidyl-tRNA(His) + 21 L-Isoleucyl-tRNA(Ile) + 19 L-Leucyl-tRNA(Leu) + 15 L-Lysine-tRNA (Lys) + 5 L-Methionyl-tRNA (Met) + 9 L-Phenylalanyl-tRNA(Phe) + 11 L-Prolyl-tRNA(Pro) + 29 L-Seryl-tRNA(Ser) + 14 L-Threonyl-tRNA(Thr) + 5 L-Tryptophanyl-tRNA(Trp) + 25 L-Valyl-tRNA(Val) + 14 L-Aspartyl-tRNA(Asp) + 14 L-Glutamyl-tRNA(Glu) -> 1174 H+ + 1174 Phosphate + 587 ADP + 587 GDP + 13 tRNA(Tyr) + 30 tRNA(Ala) + 9 tRNA(Arg) + 23 tRNA(Asn) + 6 tRNA(Cys) + 7 tRNA(Gln) + 21 tRNA(Gly) + 3 tRNA(His) + 21 tRNA(Ile) + 19 tRNA(Leu) + 15 tRNA(Lys) + 5 tRNA(Met) + 9 tRNA(Phe) + 11 tRNA(Pro) + 29 tRNA(Ser) + 14 tRNA(Thr) + 5 tRNA(Trp) + 25 tRNA(Val) + 14 tRNA(Asp) + 14 tRNA (Glu) + PAS_chr4_0988_peptide  (cytoplasm)

16193. r_PAS_chr4_0990_peptide_translation
   1830 H2O + 915 ATP + 915 GTP + 13 L-Tyrosyl-tRNA(Tyr) + 24 L-Alanyl-tRNA(Ala) + 8 L-Arginyl-tRNA(Arg) + 36 L-Asparaginyl-tRNA(Asn) + L-Cysteinyl-tRNA(Cys) + 15 L-Glutaminyl-tRNA(Gln) + 9 Glycyl-tRNA(Gly) + 8 L-Histidyl-tRNA(His) + 26 L-Isoleucyl-tRNA(Ile) + 80 L-Leucyl-tRNA(Leu) + 43 L-Lysine-tRNA (Lys) + 3 L-Methionyl-tRNA (Met) + 15 L-Phenylalanyl-tRNA(Phe) + 12 L-Prolyl-tRNA(Pro) + 31 L-Seryl-tRNA(Ser) + 26 L-Threonyl-tRNA(Thr) + 8 L-Tryptophanyl-tRNA(Trp) + 37 L-Valyl-tRNA(Val) + 31 L-Aspartyl-tRNA(Asp) + 31 L-Glutamyl-tRNA(Glu) -> 1830 H+ + 1830 Phosphate + 915 ADP + 915 GDP + 13 tRNA(Tyr) + 24 tRNA(Ala) + 8 tRNA(Arg) + 36 tRNA(Asn) + tRNA(Cys) + 15 tRNA(Gln) + 9 tRNA(Gly) + 8 tRNA(His) + 26 tRNA(Ile) + 80 tRNA(Leu) + 43 tRNA(Lys) + 3 tRNA(Met) + 15 tRNA(Phe) + 12 tRNA(Pro) + 31 tRNA(Ser) + 26 tRNA(Thr) + 8 tRNA(Trp) + 37 tRNA(Val) + 31 tRNA(Asp) + 31 tRNA (Glu) + PAS_chr4_0990_peptide  (cytoplasm)

16194. r_PAS_chr4_0994_peptide_translation
   2306 H2O + 1153 ATP + 1153 GTP + 18 L-Tyrosyl-tRNA(Tyr) + 30 L-Alanyl-tRNA(Ala) + 28 L-Arginyl-tRNA(Arg) + 21 L-Asparaginyl-tRNA(Asn) + 9 L-Cysteinyl-tRNA(Cys) + 19 L-Glutaminyl-tRNA(Gln) + 48 Glycyl-tRNA(Gly) + 20 L-Histidyl-tRNA(His) + 36 L-Isoleucyl-tRNA(Ile) + 60 L-Leucyl-tRNA(Leu) + 32 L-Lysine-tRNA (Lys) + 14 L-Methionyl-tRNA (Met) + 15 L-Phenylalanyl-tRNA(Phe) + 21 L-Prolyl-tRNA(Pro) + 47 L-Seryl-tRNA(Ser) + 28 L-Threonyl-tRNA(Thr) + 6 L-Tryptophanyl-tRNA(Trp) + 49 L-Valyl-tRNA(Val) + 33 L-Aspartyl-tRNA(Asp) + 42 L-Glutamyl-tRNA(Glu) -> 2306 H+ + 2306 Phosphate + 1153 ADP + 1153 GDP + 18 tRNA(Tyr) + 30 tRNA(Ala) + 28 tRNA(Arg) + 21 tRNA(Asn) + 9 tRNA(Cys) + 19 tRNA(Gln) + 48 tRNA(Gly) + 20 tRNA(His) + 36 tRNA(Ile) + 60 tRNA(Leu) + 32 tRNA(Lys) + 14 tRNA(Met) + 15 tRNA(Phe) + 21 tRNA(Pro) + 47 tRNA(Ser) + 28 tRNA(Thr) + 6 tRNA(Trp) + 49 tRNA(Val) + 33 tRNA(Asp) + 42 tRNA (Glu) + PAS_chr4_0994_peptide  (cytoplasm)

16195. r_PAS_chr4_0996_peptide_translation
   722 H2O + 361 ATP + 361 GTP + 7 L-Tyrosyl-tRNA(Tyr) + 11 L-Alanyl-tRNA(Ala) + 6 L-Arginyl-tRNA(Arg) + 6 L-Asparaginyl-tRNA(Asn) + 2 L-Cysteinyl-tRNA(Cys) + 6 L-Glutaminyl-tRNA(Gln) + 14 Glycyl-tRNA(Gly) + 5 L-Histidyl-tRNA(His) + 15 L-Isoleucyl-tRNA(Ile) + 12 L-Leucyl-tRNA(Leu) + 14 L-Lysine-tRNA (Lys) + 4 L-Methionyl-tRNA (Met) + 9 L-Phenylalanyl-tRNA(Phe) + 12 L-Prolyl-tRNA(Pro) + 8 L-Seryl-tRNA(Ser) + 10 L-Threonyl-tRNA(Thr) + 2 L-Tryptophanyl-tRNA(Trp) + 13 L-Valyl-tRNA(Val) + 11 L-Aspartyl-tRNA(Asp) + 13 L-Glutamyl-tRNA(Glu) -> 722 H+ + 722 Phosphate + 361 ADP + 361 GDP + 7 tRNA(Tyr) + 11 tRNA(Ala) + 6 tRNA(Arg) + 6 tRNA(Asn) + 2 tRNA(Cys) + 6 tRNA(Gln) + 14 tRNA(Gly) + 5 tRNA(His) + 15 tRNA(Ile) + 12 tRNA(Leu) + 14 tRNA(Lys) + 4 tRNA(Met) + 9 tRNA(Phe) + 12 tRNA(Pro) + 8 tRNA(Ser) + 10 tRNA(Thr) + 2 tRNA(Trp) + 13 tRNA(Val) + 11 tRNA(Asp) + 13 tRNA (Glu) + PAS_chr4_0996_peptide  (cytoplasm)

16196. sec_Sgt2_Get4_Get5_complex_formation
   PAS_chr1-4_0113_folding + PAS_chr3_0280_folding + PAS_chr2-1_0076_folding -> sec_Sgt2_Get4_Get5_complex  (cytoplasm)

16197. sec_Sec12p_Sar1p_Sec23p_Sec24p_Emp24p_Erp1p_Erp2p_Erv25p_Bos1p_Bet1p_complex_formation
   PAS_chr4_0606_folding [endoplasmic reticulum membrane] + PAS_chr1-1_0180_folding [cytoplasm] + PAS_chr4_0600_folding [cytoplasm] + PAS_chr3_0614_folding [cytoplasm] + PAS_chr2-1_0633_folding [endoplasmic reticulum membrane] + PAS_chr2-1_0564_folding [endoplasmic reticulum membrane] + PAS_chr3_0685_folding [endoplasmic reticulum membrane] + PAS_chr3_1259_folding [endoplasmic reticulum membrane] + PAS_chr1-3_0161_folding [endoplasmic reticulum membrane] + PAS_chr2-2_0453_folding [Golgi membrane] -> sec_Sec12p_Sar1p_Sec23p_Sec24p_Emp24p_Erp1p_Erp2p_Erv25p_Bos1p_Bet1p_complex [endoplasmic reticulum membrane]

16198. sec_Sec12p_Sar1p_Shl23p_Lst1p_Emp24p_Erp1p_Erp2p_Erv25p_Bos1p_Bet1p_complex_formation
   PAS_chr4_0606_folding [endoplasmic reticulum membrane] + PAS_chr1-1_0180_folding [cytoplasm] + PAS_chr2-1_0633_folding [endoplasmic reticulum membrane] + PAS_chr2-1_0564_folding [endoplasmic reticulum membrane] + PAS_chr3_0685_folding [endoplasmic reticulum membrane] + PAS_chr3_1259_folding [endoplasmic reticulum membrane] + PAS_chr1-3_0161_folding [endoplasmic reticulum membrane] + PAS_chr2-2_0453_folding [Golgi membrane] + PAS_chr1-1_0048_folding [cytoplasm] + PAS_chr4_0484_folding [cytoplasm] -> sec_Sec12p_Sar1p_Shl23p_Lst1p_Emp24p_Erp1p_Erp2p_Erv25p_Bos1p_Bet1p_complex [endoplasmic reticulum membrane]

16199. AT250_GQ_6805290 signal peptide recognition
   AT250_GQ_6805290_peptide -> AT250_GQ_6805290_translocate_1  (cytoplasm)

16200. AT250_GQ_6805290 signal peptide recognition
   AT250_GQ_6805290_translocate_1 -> AT250_GQ_6805290_translocate_2  (cytoplasm)

16201. Biding of AT250_GQ_6805290-SRPC-SRC to the translocator SEC61C SRCPC and SRC dissociation
   2 H2O + 2 GTP + AT250_GQ_6805290_translocate_2 -> H+ + 2 Phosphate + 2 GDP + AT250_GQ_6805290_translocate_3  (cytoplasm)

16202. Biding of AT250_GQ_6805290-SRPC-SRC to the translocator SEC61C alternative SRCPC and SRC dissociation
   2 H2O + 2 GTP + AT250_GQ_6805290_translocate_2 -> H+ + 2 Phosphate + 2 GDP + AT250_GQ_6805290_translocate_3  (cytoplasm)

16203. AT250_GQ_6805290_ERNG_NG_OSTC_complex ER N-glycosylation
   8 (Glc)3(GlcNAc)2(Man)9(PP-Dol)1 + AT250_GQ_6805290 -> 8 Dolichyl phosphate + AT250_GQ_6805290_G3M9  (endoplasmic reticulum)

16204. AT250_GQ_6805290_ERNG_FLI_NG_Cwh41p_complex ER Glycan trimming I
   8 H2O + AT250_GQ_6805290_G3M9 -> 8 D-Glucose + AT250_GQ_6805290_G2M9  (endoplasmic reticulum)

16205. AT250_GQ_6805290_ERNG_FLII_NG_Rot2p_complex ER Glycan trimming II
   8 H2O + AT250_GQ_6805290_G2M9 -> 8 D-Glucose + AT250_GQ_6805290_G1M9  (endoplasmic reticulum)

16206. AT250_GQ_6805290_ERNG_FLIII_NG_Rot2p_complex ER Glycan trimming III
   8 H2O + AT250_GQ_6805290_G1M9 -> 8 D-Glucose + AT250_GQ_6805290_M9  (endoplasmic reticulum)

16207. AT250_GQ_6805290_ERNG_FLIV_NG_Mns1p_complex ER demanosylation I
   8 H2O + AT250_GQ_6805290_M9 -> 8 D-Mannose + AT250_GQ_6805290_M8  (endoplasmic reticulum)

16208. AT250_GQ_6805290_M8_COPII_TransM_ERGL1B_sec_Sec12p_Sar1p_Sec23p_Sec24p_Bet1p_Bos1p_complex Pre budding complex forming for soluble proteins
   H2O + GTP + AT250_GQ_6805290_M8 -> Phosphate + H+ + GDP + AT250_GQ_6805290_M8_COP_coated  (endoplasmic reticulum)

16209. AT250_GQ_6805290_M8_COPII_TransM_ERGL1B_sec_Sec12p_Sar1p_Shl23p_Lst1p_Bet1p_Bos1p_complex Pre budding complex forming for soluble proteins
   H2O + GTP + AT250_GQ_6805290_M8 -> Phosphate + H+ + GDP + AT250_GQ_6805290_M8_COP_coated  (endoplasmic reticulum)

16210. AT250 GQ 6805290 M9 ERAD misfold sec Kar2p complex
   21 ATP + 21 H2O + AT250_GQ_6805290_M9 -> 21 ADP + 21 Phosphate + 21 H+ + AT250_GQ_6805290_M9_misf  (endoplasmic reticulum)

16211. AT250 GQ 6805290 M9 ERAD2B
   AT250_GQ_6805290_M9_misf -> AT250_GQ_6805290_M9_misf_G1  (endoplasmic reticulum)

16212. AT250_GQ_6805290_M9_ER demanosylation_s_ERAD3A_sec_Mns1p_complex
   8 H2O + AT250_GQ_6805290_M9_misf_G1 -> 8 D-Mannose + AT250_GQ_6805290_M9_misf_G2  (endoplasmic reticulum)

16213. AT250_GQ_6805290_M9_ERNG_FL_NG_Htm1p_Pdi1P complex ER demanosylation
   8 H2O + AT250_GQ_6805290_M9_misf_G2 -> 8 D-Mannose + AT250_GQ_6805290_M9_misf_G3  (endoplasmic reticulum)

16214. AT250 GQ 6805290 M9 GPImisfoldII
   AT250_GQ_6805290_M9_misf_G3 -> AT250_GQ_6805290_M9_misf_G4  (endoplasmic reticulum)

16215. AT250 GQ 6805290 M9 sec Ubc6p Ubc7p Hrd1p Hrd3p Der1p complex
   AT250_GQ_6805290_M9_misf_G4 -> AT250_GQ_6805290_M9_misf_G5  (endoplasmic reticulum)

16216. AT250 GQ 6805290 M9 ERADM2 sec Ubc6p Ubc7p Doa10p complex
   AT250_GQ_6805290_M9_misf_G4 -> AT250_GQ_6805290_M9_misf_G5  (endoplasmic reticulum)

16217. AT250 GQ 6805290 M9 cycle accumulation
   AT250_GQ_6805290_M9_misf -> AT250_GQ_6805290_M9_misf2  (endoplasmic reticulum)

16218. AT250 GQ 6805290 M9 cycle accumulation sec acc kar2p complex
   210 ATP + 210 H2O + AT250_GQ_6805290_M9_misf2 -> 210 ADP + 210 Phosphate + 210 H+ + AT250_GQ_6805290_M9_misfolding_acc  (endoplasmic reticulum)

16219. PAS_FragB_0027_Post_translation_PSTA_sec_RAC_complex
   PAS_FragB_0027_peptide -> PAS_FragB_0027_translocate_1  (cytoplasm)

16220. PAS_FragB_0027_Post_translation_PSTA_sec_Ssa1_Ydj1_Snl1_complex
   H2O + ATP + PAS_FragB_0027_translocate_1 -> H+ + Phosphate + ADP + PAS_FragB_0027_translocate_2  (cytoplasm)

16221. PAS_FragB_0027_Post_translation_PSTA_sec_SEC61SEC63C_complex
   PAS_FragB_0027_translocate_2 -> PAS_FragB_0027_translocate_3  (cytoplasm)

16222. PAS_FragB_0027_ERNG_NG_OSTC_complex ER N-glycosylation
   (Glc)3(GlcNAc)2(Man)9(PP-Dol)1 + PAS_FragB_0027 -> Dolichyl phosphate + PAS_FragB_0027_G3M9  (endoplasmic reticulum)

16223. PAS_FragB_0027_ERNG_FLI_NG_Cwh41p_complex ER Glycan trimming I
   H2O + PAS_FragB_0027_G3M9 -> D-Glucose + PAS_FragB_0027_G2M9  (endoplasmic reticulum)

16224. PAS_FragB_0027_ERNG_FLII_NG_Rot2p_complex ER Glycan trimming II
   H2O + PAS_FragB_0027_G2M9 -> D-Glucose + PAS_FragB_0027_G1M9  (endoplasmic reticulum)

16225. PAS_FragB_0027_ERNG_FLIII_NG_Rot2p_complex ER Glycan trimming III
   H2O + PAS_FragB_0027_G1M9 -> D-Glucose + PAS_FragB_0027_M9  (endoplasmic reticulum)

16226. PAS_FragB_0027_ERNG_FLIV_NG_Mns1p_complex ER demanosylation I
   H2O + PAS_FragB_0027_M9 -> D-Mannose + PAS_FragB_0027_M8  (endoplasmic reticulum)

16227. PAS_FragB_0027_M8_s_COPII_normal_ERGL1A_sec_Sec12p_Sar1p_Sec23p_Sec24p_Erv29p_Bet1p_Bos1p_complex Pre budding complex forming for soluble proteins
   H2O + GTP + PAS_FragB_0027_M8 -> Phosphate + H+ + GDP + PAS_FragB_0027_M8_COP_coated  (endoplasmic reticulum)

16228. PAS_FragB_0027_M8_s_COPII_normal_ERGL1A_sec_Sec12p_Sar1p_Shl23p_Lst1p_Erv29p_Bet1p_Bos1p_complex Pre budding complex forming for soluble proteins
   H2O + GTP + PAS_FragB_0027_M8 -> Phosphate + H+ + GDP + PAS_FragB_0027_M8_COP_coated  (endoplasmic reticulum)

16229. PAS FragB 0027 M9 ERAD misfold sec Kar2p complex
   23 ATP + 23 H2O + PAS_FragB_0027_M9 -> 23 ADP + 23 Phosphate + 23 H+ + PAS_FragB_0027_M9_misf  (endoplasmic reticulum)

16230. PAS FragB 0027 M9 ERAD2B
   PAS_FragB_0027_M9_misf -> PAS_FragB_0027_M9_misf_G1  (endoplasmic reticulum)

16231. PAS_FragB_0027_M9_ER demanosylation_s_ERAD3A_sec_Mns1p_complex
   H2O + PAS_FragB_0027_M9_misf_G1 -> D-Mannose + PAS_FragB_0027_M9_misf_G2  (endoplasmic reticulum)

16232. PAS_FragB_0027_M9_ERNG_FL_NG_Htm1p_Pdi1P complex ER demanosylation
   H2O + PAS_FragB_0027_M9_misf_G2 -> D-Mannose + PAS_FragB_0027_M9_misf_G3  (endoplasmic reticulum)

16233. PAS FragB 0027 M9 GPImisfoldII
   PAS_FragB_0027_M9_misf_G3 -> PAS_FragB_0027_M9_misf_G4  (endoplasmic reticulum)

16234. PAS_FragB_0027_M9_Survaliancecplx formation of misfoled protein_Yos9p_Hrd3p_Hrd1p_Usa1p_Der1p
   PAS_FragB_0027_M9_misf_G4 -> PAS_FragB_0027_M9_misf_G5  (endoplasmic reticulum)

16235. PAS FragB 0027 M9 cycle accumulation
   PAS_FragB_0027_M9_misf -> PAS_FragB_0027_M9_misf2  (endoplasmic reticulum)

16236. PAS FragB 0027 M9 cycle accumulation sec acc kar2p complex
   230 ATP + 230 H2O + PAS_FragB_0027_M9_misf2 -> 230 ADP + 230 Phosphate + 230 H+ + PAS_FragB_0027_M9_misfolding_acc  (endoplasmic reticulum)

16237. PAS_FragB_0049 folding into c
   PAS_FragB_0049_peptide -> PAS_FragB_0049_folding  (cytoplasm)

16238. PAS_FragB_0049 Misfolding
   PAS_FragB_0049_folding -> PAS_FragB_0049_misfolding  (cytoplasm)

16239. PAS_FragB_0049 Misfolding
   PAS_FragB_0049_misfolding -> PAS_FragB_0049_subunit  (cytoplasm)

16240. r_PAS_FragB_0049_subunit_degradation
   971 H2O + 971 ATP + PAS_FragB_0049_subunit -> 971 H+ + 971 Phosphate + 50 L-Glutamine + 50 L-Glutamate + 971 ADP + 12 L-Methionine + 82 L-Serine + 41 L-Alanine + 47 L-Aspartate + 25 Glycine + 35 L-Asparagine + 33 L-Arginine + 4 L-Tryptophan + 17 L-Phenylalanine + 39 L-Lysine + 35 L-Tyrosine + 37 L-Threonine + 9 L-Cysteine + 51 L-Leucine + 25 L-Histidine + 39 L-Valine + 76 L-Proline + 41 L-Isoleucine  (cytoplasm)

16241. PAS_FragB_0071_Post_translation_PSTA_sec_RAC_complex
   PAS_FragB_0071_peptide -> PAS_FragB_0071_translocate_1  (cytoplasm)

16242. PAS_FragB_0071_Post_translation_PSTA_sec_Ssa1_Ydj1_Snl1_complex
   H2O + ATP + PAS_FragB_0071_translocate_1 -> H+ + Phosphate + ADP + PAS_FragB_0071_translocate_2  (cytoplasm)

16243. PAS_FragB_0071_Post_translation_PSTA_sec_SEC61SEC63C_complex
   PAS_FragB_0071_translocate_2 -> PAS_FragB_0071_translocate_3  (cytoplasm)

16244. PAS_chr1-1_0011_Post_translation_PSTA_sec_RAC_complex
   PAS_chr1-1_0011_peptide -> PAS_chr1-1_0011_translocate_1  (cytoplasm)

16245. PAS_chr1-1_0011_Post_translation_PSTA_sec_Ssa1_Ydj1_Snl1_complex
   H2O + ATP + PAS_chr1-1_0011_translocate_1 -> H+ + Phosphate + ADP + PAS_chr1-1_0011_translocate_2  (cytoplasm)

16246. PAS_chr1-1_0011_Post_translation_PSTA_sec_SEC61SEC63C_complex
   PAS_chr1-1_0011_translocate_2 -> PAS_chr1-1_0011_translocate_3  (cytoplasm)

16247. PAS_chr1-1_0023_Post_translation_PSTA_sec_RAC_complex
   PAS_chr1-1_0023_peptide -> PAS_chr1-1_0023_translocate_1  (cytoplasm)